One subsystem of MIT1002-GEM (C-CoMP-STC/GEM-mit1002), a genome-scale metabolic model of an organism or community that the file does not name: 17 reactions and 11 genes.
The model file names no subsystems; reactions are grouped by the subsystem or pathway that their identifiers have in BiGG, VMH, KEGG or MetaCyc, so a group may be only a fragment of its pathway.

- NADP + 2,3-Dihydroxy-3-methylvalerate <-> NADPH + H+ + (R)-3-Hydroxy-3-methyl-2-oxopentanoate in the cytosol. (R)-2,3-Dihydroxy-3-methylpentanoate:NADP+ oxidoreductase (isomerizing) (EC 1.1.1.86), encoded by ilvC [WP_014951396.1] or ilvC [WP_014951396.1] or ilvC [WP_014951396.1].
- 2-Aceto-2-hydroxybutanoate <-> (R)-3-Hydroxy-3-methyl-2-oxopentanoate in the cytosol. (S)-2-Aceto-2-hydroxybutanoate:NADP+ oxidoreductase (isomerizing) (EC 1.1.1.86, 5.4.99.3), encoded by ilvC [WP_014951396.1] or ilvC [WP_014951396.1] or ilvC [WP_014951396.1].
- Pyruvate + L-Valine <-> L-Alanine + 3-Methyl-2-oxobutanoate in the cytosol. L-Valine:pyruvate aminotransferase (EC 2.6.1.66), encoded by G_WP_049587293.1 [WP_049587293.1].
- H2O + Acetyl-CoA + 3-Methyl-2-oxobutanoate -> CoA + H+ + 2-Isopropylmalate in the cytosol. acetyl-CoA:3-methyl-2-oxobutanoate C-acetyltransferase (thioester-hydrolysing, carboxymethyl-forming) (EC 4.1.3.12, 2.3.3.13), encoded by leuA [WP_049585950.1].
- 2-Isopropylmalate <-> H2O + 2-Isopropylmaleate in the cytosol. 2-Isopropylmalate hydro-lyase (EC 4.2.1.33), encoded by leuD [WP_049585947.1] or leuC [WP_049585948.1].
- 3-Isopropylmalate <-> H2O + 2-Isopropylmaleate in the cytosol. 3-Isopropylmalate hydro-lyase (EC 4.2.1.33), encoded by leuC [WP_049585948.1] and leuD [WP_049585947.1].
- NAD + 3-Isopropylmalate <-> NADH + H+ + 2-isopropyl-3-oxosuccinate in the cytosol. 3-Isopropylmalate:NAD+ oxidoreductase (EC 1.1.1.85), encoded by leuB [WP_049585949.1].
- H+ + 2-isopropyl-3-oxosuccinate -> CO2 + 4MOP in the cytosol. 2-Oxo-4-methyl-3-carboxypentanoate decarboxylation, no gene assigned.
- H2O + NAD + L-Isoleucine <-> NADH + NH3 + H+ + 3MOP in the cytosol. L-Isoleucine:NAD+ oxidoreductase(deaminating) (EC 1.4.1.9), encoded by glud1 [WP_049587678.1].
- 2,3-Dihydroxy-3-methylvalerate -> H2O + 3MOP in the cytosol. (R)-2,3-Dihydroxy-3-methylpentanoate hydro-lyase (EC 4.2.1.9), encoded by ilvD [WP_014977810.1].
- NADH + CO2 + 2-Oxobutyrate <-> NAD + D-erythro-3-Methylmalate in the cytosol. (2R,3S)-3-methylmalate:NAD+ oxidoreductase (EC 1.1.1.85), encoded by leuB [WP_049585949.1].
- NADP + 2,3-Dihydroxy-isovalerate <-> NADPH + H+ + 2-Oxo-3-hydroxyisovalerate in the cytosol. (R)-2,3-Dihydroxy-3-methylbutanoate:NADP+ oxidoreductase (isomerizing) (EC 1.1.1.86), encoded by ilvC [WP_014951396.1] or ilvC [WP_014951396.1] or ilvC [WP_014951396.1].
- Pyruvate + H+ + 2-Oxobutyrate -> CO2 + 2-Aceto-2-hydroxybutanoate in the cytosol. pyruvate:2-oxobutanoate acetaldehydetransferase (decarboxylating) (EC 2.2.1.6), encoded by G_WP_014951084.1 [WP_014951084.1] and ilvN [WP_014975513.1] and ilvI [WP_049588309.1].
- 2 Pyruvate + H+ -> CO2 + (2S)-2-hydroxy-2-methyl-3-oxobutanoate in the cytosol. pyruvate:pyruvate acetaldehydetransferase (decarboxylating) (EC 4.1.3.18, 2.2.1.6), encoded by G_WP_014951084.1 [WP_014951084.1] and ilvN [WP_014975513.1] and ilvI [WP_049588309.1].
- (2R)-2,3-dihydroxy-3-methylbutanoate -> H2O + 3-Methyl-2-oxobutanoate in the cytosol. (R)-2,3-Dihydroxy-3-methylbutanoate hydro-lyase (EC 4.2.1.9), encoded by ilvD [WP_014977810.1].
- H2O + Pyruvate + Acetyl-CoA -> CoA + H+ + D-Citramalate in the cytosol. rxn05109 (EC 2.3.3.21, 2.3.1.182), encoded by leuA [WP_049585950.1].
- D-Citramalate <-> H2O + Citraconate in the cytosol. (R)-2-Methylmalate hydro-lyase (EC 4.2.1.35), encoded by leuC [WP_049585948.1] and leuD [WP_049585947.1].

Genes: leuA, ilvC, G_WP_049587293.1, leuC, leuD, leuB, glud1, ilvD, G_WP_014951084.1, ilvN, ilvI

Subsystem: Valine, leucine and isoleucine biosynthesis